G2R10 (sirno/niche_expansion_data): Glycine, serine, alanine, and threonine metabolism
Organism: an organism or community that the file does not name
3 reactions and 4 genes.
The model file names no subsystems; reactions are grouped by the subsystem or pathway that their identifiers have in BiGG, VMH, KEGG or MetaCyc, so a group may be only a fragment of its pathway.

1. Glycine C acetyltransferase  irreversible (GLYATi), EC 2.3.1.37
   L-2-Amino-3-oxobutanoate + Coenzyme A → Acetyl-CoA + Glycine  (cytosol)
   Genes: SEED_fig_6666666_304743_peg_4500

2. L-allo-Threonine Aldolase (THRA2i), EC 4.1.2.5
   L-Allo-threonine → Acetaldehyde + Glycine  (cytosol)
   Genes: SEED_fig_6666666_304743_peg_1706 or SEED_fig_6666666_304743_peg_2304 or SEED_fig_6666666_304743_peg_4492

3. Threonine aldolase (THRAi), EC 4.1.2.5
   L-Threonine → Acetaldehyde + Glycine  (cytosol)
   Genes: SEED_fig_6666666_304743_peg_1706 or SEED_fig_6666666_304743_peg_2304 or SEED_fig_6666666_304743_peg_4492

Genes: SEED_fig_6666666_304743_peg_4500, SEED_fig_6666666_304743_peg_1706, SEED_fig_6666666_304743_peg_2304, SEED_fig_6666666_304743_peg_4492